AGORA2 Staphylococcus aureus subsp aureus JKD6159, a genome-scale metabolic model of Staphylococcus aureus subsp aureus JKD6159: subsystems with one or two reactions

Polycyclic aromatic hydrocarbon degradation
- 1-Hydroxy-2-naphthoate + 2 H+ + NADH + O2 => 1,2-Naphthalenediol + CO2 + H2O + NAD+ in the cytosol. Salicylate hydroxylase (EC 1.14.13.1), encoded by SAA6159_RS11955.
- H+ + NADH + O2 + Salicylic acid, o-Hydroxybenzoic acid => Catechol + CO2 + H2O + NAD+ in the cytosol. salicylate,NADH:oxygen oxidoreductase (1-hydroxylating, decarboxylating) (EC 1.14.13.1), encoded by SAA6159_RS11955.

Benzoate degradation
- 2-Hydroxymuconate <=> 4-Oxalocrotonate in the cytosol. 4-oxalocrotonate tautomerase (EC 5.3.2.6), encoded by SAA6159_RS06535.

Vitamin B6 metabolism
- H2O + O-Phospho-4-hydroxy-L-threonine => 4-Hydroxy-L-threonine + phosphate in the cytosol. 4-Hydroxy-L-threonine synthase (EC 4.2.3.1), encoded by SAA6159_RS06350.
- Glyceraldehyde 3-phosphate + L-glutamine + D-ribulose 5-phosphate(2-) => L-glutamate + 3 H2O + H+ + phosphate + Pyridoxal 5-phosphate in the cytosol. Pyridoxine biosynthesis glutamine amidotransferase (EC 2.4.2.-), encoded by SAA6159_RS02535 or SAA6159_RS02530.

Aminobenzoate degradation
- 4-nitrophenyl phosphate(2-) + H2O => H+ + phosphate + 4-Hydroxynitrobenzene, p-Nitrophenol in the cytosol. 4-Nitrophenyl phosphate phosphohydrolase (EC 3.1.3.1, 3.1.3.2, 3.1.3.41), encoded by SAA6159_RS13730.
- Benzamide + H2O => benzoate + Ammonium in the cytosol. Acylamide aminohydrolase (EC 3.5.1.4), encoded by SAA6159_RS10485.

Methane metabolism
- formaldehyde + D-ribulose 5-phosphate(2-) <=> D-arabino-6-Phospho-hex-3-ulose in the cytosol. D-arabino-3-Hexulose 6-phosphate formaldehyde-lyase (EC 4.1.2.43), encoded by SAA6159_RS02790.
- D-arabino-6-Phospho-hex-3-ulose <=> D-Fructose 6-phosphate in the cytosol. 6-phospho-3-hexuloisomerase (EC 5.3.1.27), encoded by SAA6159_RS02795.

Oxidative phosphorylation
- 4 H+ [cytosol] + 0.5 O2 [cytosol] + Ubiquinol-8 [cytosol] => H2O [cytosol] + 4 H+ [extracellular space] + Ubiquinone-8 [cytosol]. Cytochrome Cbb3 oxidase (Ubiquinol) (EC 1.10.3.10), encoded by 869816.3.962_10.peg or 869816.3.963_9.peg or 869816.3.964_9.peg or 869816.3.965_11.peg or 869816.3.966_12.peg.
- H2O + Diphosphate => H+ + 2 phosphate in the cytosol. Inorganic Diphosphatase (EC 3.6.1.1), encoded by SAA6159_RS10000.

tRNA Charging
- L-Glutamyl-tRNA(Glu) + H+ + NADPH => L-Glutamate 1-semialdehyde + NADP+ + tRNA (Glu) in the cytosol. glutamyl-tRNA reductase (EC 1.2.1.70), encoded by SAA6159_RS08455.
- ATP + L-glutamate + tRNA (Glu) => AMP + L-Glutamyl-tRNA(Glu) + Diphosphate in the cytosol. Glutamyl-tRNA synthetase (EC 6.1.1.17), encoded by SAA6159_RS02580.

Miscellaneous
- CO2 + H2O <=> H+ + Bicarbonate in the cytosol. Carboxylic Acid Dissociation (EC 4.2.1.1), no gene assigned.

Selenoamino acid metabolism
- H2O + selenomethionine <=> 2-Oxobutanoate + Methaneselenol + Ammonium in the cytosol. Cystathionine Gamma-Lyase (EC 4.4.1.1), encoded by 869816.3.440.peg.

Biosynthesis of siderophore group nonribosomal peptides
- H2O + Isochorismate => 2,3-Dihydro-2,3-dihydroxybenzoate + Pyruvate in the cytosol. isochorismatase (EC 3.3.2.1), encoded by SAA6159_RS13825.

Nitrogen metabolism
- NADH + 2 Nitric oxide + 2 O2 => H+ + NAD+ + 2 Nitrate in the cytosol. nitric oxide dioxygenase (EC 1.14.12.17), encoded by 869816.3.227_87.peg.
- NADPH + 2 Nitric oxide + 2 O2 => H+ + NADP+ + 2 Nitrate in the cytosol. nitric oxide dioxygenase (EC 1.14.12.17), encoded by 869816.3.227_87.peg.

Lipoate metabolism
- ATP + Lipoate <=> lipoyl-AMP(1-) + Diphosphate in the cytosol. RE1944 (EC 2.3.1.65), encoded by SAA6159_RS04685 or SAA6159_RS01575.

Sulfur metabolism
- 5 H+ + 3 NADPH + Sulfite => 3 H2O + Hydrogen sulfide + 3 NADP+ in the cytosol. sulfite reductase (NADPH2) (EC 1.8.1.2), encoded by 869816.3.2651_15.peg or 869816.3.2652_15.peg.
- H+ + NADPH + Oxidized thioredoxin <=> NADP+ + Reduced thioredoxin in the cytosol. Thioredoxin reductase (EC 1.8.1.9), encoded by SAA6159_RS03830 or SAA6159_RS07150 or SAA6159_RS12310.

Others
- H2O + Peptide-L-methionine + Oxidized thioredoxin <=> Peptide-L-methionine (R)-S-oxide + Reduced thioredoxin in the cytosol. Peptide-methionine thioredoxin-disulfide S-oxidoreductase, encoded by SAA6159_RS06850.